One subsystem of AGORA2 Helicobacter pylori Hp H 43, a genome-scale metabolic model of Helicobacter pylori Hp H 43, version 2.01: 8 reactions and 8 genes.
Reactions are grouped by the subsystem they have in other AGORA2 strains.

1. Ferrochelatase, Cytosol
   Fe2+ + Protoporphyrin -> 2 H+ + Protoheme  (cytoplasm)
   Genes: AYS17_RS02145
   MetaNetX MNXR70157

2. glutamate-1-semialdehyde aminotransferase, EC 5.4.3.8
   L-Glutamate 1-semialdehyde <-> 5-Amino-4-oxopentanoate  (cytoplasm)
   Genes: AYS17_RS05360
   MetaNetX MNXR2422

3. Porphobilinogen Synthase, EC 4.2.1.24
   2 5-Amino-4-oxopentanoate -> 2 H2O + H+ + Porphobilinogen  (cytoplasm)
   Genes: AYS17_RS00640
   Rhea 24067; KEGG R00036; MetaNetX MNXR103095

4. Hydroxymethylbilane Synthase, EC 2.5.1.61, 4.3.1.8
   H2O + 4 Porphobilinogen -> Hydroxymethylbilane + 4 Ammonium  (cytoplasm)
   Genes: AYS17_RS05025
   Rhea 13188; KEGG R00084; MetaNetX MNXR100658

5. Uroporphyrinogen-Iii Synthase, EC 4.2.1.75
   Hydroxymethylbilane -> H2O + Uroporphyrinogen III  (cytoplasm)
   Genes: WP_001207042.1 or AYS17_RS01570
   KEGG R03165; MetaNetX MNXR105139

6. Uroporphyrinogen Decarboxylase (Uroporphyrinogen Iii), EC 4.1.1.37
   4 H+ + Uroporphyrinogen III -> 4 CO2 + Coproporphyrinogen III  (cytoplasm)
   Genes: AYS17_RS03085
   KEGG R03197; MetaNetX MNXR105140

7. Coproporphyrinogen Oxidase (O2 Required), EC 1.3.3.3
   Coproporphyrinogen III + 2 H+ + O2 -> 2 CO2 + 2 H2O + Protoporphyrinogen IX  (cytoplasm)
   Genes: AYS17_RS01560
   Rhea 18260; KEGG R03220; MetaNetX MNXR96880

8. uroporphyrinogen decarboxylase (uroporphyrinogen I), EC 4.1.1.37
   UroporphyrinogenI + 4 H+ -> 4 CO2 + Coproporphyrinogen I  (cytoplasm)
   Genes: AYS17_RS03085
   MetaNetX MNXR5289

Subsystem: Heme synthesis